Cardiolipin Biosynthesis CL(20:2(11Z,14Z)/20:5(5Z,8Z,11Z,14Z,17Z)/18:1(9Z)/16:1(9Z)) (SMP0251575)

Organism: Homo sapiens
Category: Metabolite Pathway / Metabolic

Summary
Cardiolipin (CL) is an important component of the inner mitochondrial membrane where it constitutes about 20% of the total lipid composition. It is essential for the optimal function of numerous enzymes that are involved in mitochondrial energy metabolism (Wikipedia). Cardiolipin biosynthesis occurs mainly in the mitochondria, but there also exists an alternative synthesis route for CDP-diacylglycerol that takes place in the endoplasmic reticulum. This second route may supplement this pathway. All membrane-localized enzymes are coloured dark green in the image. First, dihydroxyacetone phosphate (or glycerone phosphate) from glycolysis is used by the cytosolic enzyme glycerol-3-phosphate dehydrogenase [NAD(+)] to synthesize sn-glycerol 3-phosphate. Second, the mitochondrial outer membrane enzyme glycerol-3-phosphate acyltransferase esterifies an acyl-group to the sn-1 position of sn-glycerol 3-phosphate to form 1-acyl-sn-glycerol 3-phosphate (lysophosphatidic acid or LPA). Third, the enzyme 1-acyl-sn-glycerol-3-phosphate acyltransferase converts LPA into phosphatidic acid (PA or 1,2-diacyl-sn-glycerol 3-phosphate) by esterifying an acyl-group to the sn-2 position of the glycerol backbone. PA is then transferred to the inner mitochondrial membrane to continue cardiolipin synthesis. Fourth, magnesium-dependent phosphatidate cytidylyltransferase catalyzes the conversion of PA into CDP-diacylglycerol. Fifth, CDP-diacylglycerol--glycerol-3-phosphate 3-phosphatidyltransferase synthesizes phosphatidylglycerophosphate (PGP). Sixth, phosphatidylglycerophosphatase and protein-tyrosine phosphatase dephosphorylates PGP to form phosphatidylglycerol (PG). Last, cardiolipin synthase catalyzes the synthesis of cardiolipin by transferring a phosphatidyl group from a second CDP-diacylglycerol to PG. It requires a divalent metal cation cofactor.

Reactions among these elements
1. Dihydroxyacetone phosphate + NADH => Glycerol 3-phosphate + NAD; catalysed by Glycerol-3-phosphate dehydrogenase [NAD(+)], cytoplasmic (GPD1)
2. Eicosadienoyl-CoA + Glycerol 3-phosphate => Coenzyme A + LysoPA(20:2(11Z,14Z)/0:0); catalysed by Glycerol-3-phosphate acyltransferase (GPAM)
3. LysoPA(20:2(11Z,14Z)/0:0) + Eicosapentaenoyl-CoA => Coenzyme A + PA(20:2(11Z,14Z)/20:5(5Z,8Z,11Z,14Z,17Z)); catalysed by 1-Acyl-sn-glycerol-3-phosphate acyltransferase epsilon

Proteins
Glycerol-3-phosphate dehydrogenase [NAD(+)], cytoplasmic (GPD1, P21695); 1-Acyl-sn-glycerol-3-phosphate acyltransferase epsilon (AGPAT5, Q9NUQ2); Phosphatidate cytidylyltransferase 2 (CDS2, O95674); CDP-diacylglycerol--glycerol-3-phosphate 3-phosphatidyltransferase, mitochondrial (PGS1, Q32NB8); Phosphatidylglycerophosphatase and protein-tyrosine phosphatase 1 (PTPMT1, Q8WUK0); Cardiolipin synthase (CRLS1, Q9UJA2); Glycerol-3-phosphate acyltransferase

Genes in the diagram
GPAM

Metabolites
CDP-DG(18:1(9Z)/16:1(9Z)); Coenzyme A; Cytidine monophosphate; Cytidine triphosphate; Dihydroxyacetone phosphate; Eicosadienoyl-CoA; Eicosapentaenoyl-CoA; Glycerol 3-phosphate; Hydrogen Ion; LysoPA(20:2(11Z,14Z)/0:0); NAD; NADH; PA(20:2(11Z,14Z)/20:5(5Z,8Z,11Z,14Z,17Z)); PG(16:0/16:0); Phosphate; Pyrophosphate; Water

References
PMID 16678169, PMID 21173190, PMID 22409430, PMID 16460752, PMID 24549054, PMID 7772607, PMID 14702039, PMID 17974005